alpha-Linolenic acid metabolism in an organism or community that the file does not name
Subsystem of Cucumber (AsaLap/PlantGEMs), a genome-scale metabolic model of an organism or community that the file does not name. It holds 13 reactions and 13 genes.

1. LOX3 (Lipoxygenase 3); iron ion binding / lipoxygenase/ metal ion binding / oxidoreductase, acting on single donors with incorporation of molecular oxygen, incorporation of two atoms of oxygen, EC 1.13.11.12
   (9Z,12Z,15Z)-Octadecatrienoic acid + Oxygen_c → 9(S)-HPOT  (cytosol)
   Genes: CsGy6G022270.1 or CsGy6G022270.1

2. AOS (ALLENE OXIDE SYNTHASE); hydro-lyase/ oxygen binding, EC 4.2.1.92
   9(S)-HPOT → 9,10-EOT + H2O_c  (cytosol)
   Genes: CsGy2G019490.1 or CsGy7G007610.1 or CsGy7G007620.1

3. HPL1 (HYDROPEROXIDE LYASE 1); heme binding / iron ion binding / monooxygenase, EC 4.1.2.-
   9(S)-HPOT → 9-Oxononanoic acid + 3,6-Nonadienal  (cytosol)
   Genes: CsGy7G003180.1

4. LOX3 (Lipoxygenase 3); iron ion binding / lipoxygenase/ metal ion binding / oxidoreductase, acting on single donors with incorporation of molecular oxygen, incorporation of two atoms of oxygen, EC 1.13.11.12
   (9Z,12Z,15Z)-Octadecatrienoic acid + Oxygen_c → 13(S)-HPOT  (cytosol)
   Genes: CsGy6G022270.1 or CsGy6G022270.1

5. AOS (ALLENE OXIDE SYNTHASE); hydro-lyase/ oxygen binding, EC 4.2.1.92
   13(S)-HPOT → (9Z,15Z)-(13S)-12,13-Epoxyoctadeca-9,11,15-trienoic acid + H2O_c  (cytosol)
   Genes: CsGy2G019490.1 or CsGy7G007610.1 or CsGy7G007620.1

6. HPL1 (HYDROPEROXIDE LYASE 1); heme binding / iron ion binding / monooxygenase, EC 4.1.2.-
   13(S)-HPOT → 12-Oxo-9(Z)-dodecenoic acid + 3-Hexenal  (cytosol)
   Genes: CsGy7G003180.1

7. OPCL1 (OPC-8:0 COA LIGASE1); 4-coumarate-CoA ligase, EC 6.2.1.-
   8-[(1R,2R)-3-Oxo-2-{(Z)-pent-2-enyl}cyclopentyl]octanoate + ATP_c + CoA_c → OPC8-CoA + AMP_c + Pyrophosphate_c  (cytosol)
   Genes: CsGy4G025090.1

8. ACX3 (ACYL-COA OXIDASE 3); acyl-CoA oxidase, EC 1.3.3.6
   OPC8-CoA + FAD → trans-2-Enoyl-OPC8-CoA + FADH2  (cytosol)
   Genes: CsGy2G025640.1 or CsGy2G025640.1 or CsGy5G004430.1 or CsGy3G028980.1 or CsGy5G004430.1 or CsGy4G004570.1

9. acetyl-CoA C-acyltransferase, putative / 3-ketoacyl-CoA thiolase, putative, EC 2.3.1.16
   3-Oxo-OPC8-CoA + CoA_c → OPC6-CoA + Acetyl-CoA  (cytosol)
   Genes: CsGy3G011190.1 or CsGy2G009250.1 or CsGy3G025410.1 or CsGy3G011190.1 or CsGy2G009250.1 or CsGy3G025410.1 or CsGy3G011190.1 or CsGy2G009250.1 or CsGy3G025410.1

10. ACX3 (ACYL-COA OXIDASE 3); acyl-CoA oxidase, EC 1.3.3.6
   OPC6-CoA + FAD → trans-2-Enoyl-OPC6-CoA + FADH2  (cytosol)
   Genes: CsGy2G025640.1 or CsGy2G025640.1 or CsGy5G004430.1 or CsGy3G028980.1 or CsGy5G004430.1 or CsGy4G004570.1

11. acetyl-CoA C-acyltransferase, putative / 3-ketoacyl-CoA thiolase, putative, EC 2.3.1.16
   3-Oxo-OPC6-CoA + CoA_c → OPC4-CoA + Acetyl-CoA  (cytosol)
   Genes: CsGy3G011190.1 or CsGy2G009250.1 or CsGy3G025410.1 or CsGy3G011190.1 or CsGy2G009250.1 or CsGy3G025410.1 or CsGy3G011190.1 or CsGy2G009250.1 or CsGy3G025410.1

12. ACX3 (ACYL-COA OXIDASE 3); acyl-CoA oxidase, EC 1.3.3.6
   OPC4-CoA + FAD → trans-2-Enoyl-OPC4-CoA + FADH2  (cytosol)
   Genes: CsGy2G025640.1 or CsGy2G025640.1 or CsGy5G004430.1 or CsGy3G028980.1 or CsGy5G004430.1 or CsGy4G004570.1

13. acetyl-CoA C-acyltransferase, putative / 3-ketoacyl-CoA thiolase, putative, EC 2.3.1.16
   3-Oxo-OPC4-CoA + CoA_c → (+)-7-Isojasmonic acid CoA + Acetyl-CoA  (cytosol)
   Genes: CsGy3G011190.1 or CsGy2G009250.1 or CsGy3G025410.1 or CsGy3G011190.1 or CsGy2G009250.1 or CsGy3G025410.1 or CsGy3G011190.1 or CsGy2G009250.1 or CsGy3G025410.1

Genes: CsGy2G019490.1, CsGy7G007610.1, CsGy7G007620.1, CsGy6G022270.1, CsGy7G003180.1, CsGy4G025090.1, CsGy2G025640.1, CsGy5G004430.1, CsGy3G028980.1, CsGy4G004570.1, CsGy3G011190.1, CsGy2G009250.1, CsGy3G025410.1